One subsystem of MAGs_co_8030 (ParkinsonLab/ChickenGIT_modeling), a genome-scale metabolic model of an organism or community that the file does not name: 21 reactions and 4 genes.

1. L-Leucine:2-oxoglutarate aminotransferase, EC 2.6.1.42
   2-Oxoglutarate + L-Leucine <=> L-Glutamate + 4MOP  (cytosol)
   Genes: MAGs_co_8030_fna9_3341_4225
   KEGG R01090; MetaNetX MNXR96229

2. L-Valine:2-oxoglutarate aminotransferase, EC 2.6.1.42
   2-Oxoglutarate + L-Valine <=> L-Glutamate + 3-Methyl-2-oxobutanoate  (cytosol)
   Genes: MAGs_co_8030_fna9_3341_4225
   KEGG R01214; MetaNetX MNXR96230

3. L-Isoleucine:2-oxoglutarate aminotransferase, EC 2.6.1.42
   2-Oxoglutarate + L-Isoleucine <=> L-Glutamate + 3MOP  (cytosol)
   Genes: MAGs_co_8030_fna9_3341_4225
   KEGG R02199; MetaNetX MNXR96228

4. (R)-2,3-Dihydroxy-3-methylbutanoate:NADP+ oxidoreductase (isomerizing), EC 1.1.1.86, 1.1.1.89
   NADP + (2R)-2,3-dihydroxy-3-methylbutanoate <=> H+ + NADPH + (2S)-2-hydroxy-2-methyl-3-oxobutanoate  (cytosol)
   Genes: MAGs_co_8030_fna2_19542_18556

5. (S)-2-Acetolactate pyruvate-lyase (carboxylating), EC 2.2.1.6, 4.1.3.18
   TPP + (2S)-2-hydroxy-2-methyl-3-oxobutanoate <=> Pyruvate + 2-Hydroxyethyl-ThPP  (cytosol)
   Genes: MAGs_co_8030_fna2_22432_20774

6. pyruvate:pyruvate acetaldehydetransferase (decarboxylating), EC 2.2.1.6, 4.1.3.18
   2 Pyruvate + H+ => CO2 + ALCTT  (cytosol)
   Genes: MAGs_co_8030_fna2_22432_20774
   KEGG R00006; MetaNetX MNXR106335

7. 2-Acetolactate pyruvate-lyase (carboxylating), EC 2.2.1.6, 4.1.3.18
   ALCTT + TPP <=> Pyruvate + 2-Hydroxyethyl-ThPP  (cytosol)
   Genes: MAGs_co_8030_fna2_22432_20774
   KEGG R03050; MetaNetX MNXR107912

8. pyruvate:thiamin diphosphate acetaldehydetransferase (decarboxylating), EC 2.2.1.6, 4.1.3.18
   Pyruvate + H+ + TPP => CO2 + 2-Hydroxyethyl-ThPP  (cytosol)
   Genes: MAGs_co_8030_fna2_22432_20774
   KEGG R00014; MetaNetX MNXR102428

9. (S)-2-Aceto-2-hydroxybutanoate pyruvate-lyase (carboxylating), EC 2.2.1.6, 4.1.3.18
   2-Hydroxyethyl-ThPP + 2-Oxobutyrate <=> TPP + 2-Aceto-2-hydroxybutanoate  (cytosol)
   Genes: MAGs_co_8030_fna2_22432_20774

10. (S)-2-Aceto-2-hydroxybutanoate:NADP+ oxidoreductase (isomerizing), EC 1.1.1.86, 1.1.1.89
   2-Aceto-2-hydroxybutanoate <=> (R)-3-Hydroxy-3-methyl-2-oxopentanoate  (cytosol)
   Genes: MAGs_co_8030_fna2_19542_18556

11. (R)-2,3-Dihydroxy-3-methylpentanoate:NADP+ oxidoreductase (isomerizing), EC 1.1.1.86, 1.1.1.89
   NADP + 2,3-Dihydroxy-3-methylvalerate <=> H+ + NADPH + (R)-3-Hydroxy-3-methyl-2-oxopentanoate  (cytosol)
   Genes: MAGs_co_8030_fna2_19542_18556

12. ketol-acid reductoisomerase (2-Acetolactate), EC 1.1.1.86, 1.1.1.89
   H+ + NADPH + 2-Aceto-2-hydroxybutanoate <=> NADP + 2,3-Dihydroxy-3-methylvalerate  (cytosol)
   Genes: MAGs_co_8030_fna2_19542_18556

13. (R)-2,3-Dihydroxy-3-methylpentanoate hydro-lyase, EC 4.2.1.9
   2,3-Dihydroxy-3-methylvalerate => H2O + 3MOP  (cytosol)
   Genes: MAGs_co_8030_fna2_42522_40873

14. dihydroxy-acid dehydratase (2,3-dihydroxy-3-methylpentanoate), EC 4.2.1.9
   2,3-Dihydroxy-3-methylvalerate => H2O + (R)-2-Oxo-3-methylpentanoate  (cytosol)
   Genes: MAGs_co_8030_fna2_42522_40873

15. pyruvate:2-oxobutanoate acetaldehydetransferase (decarboxylating), EC 2.2.1.6, 4.1.3.18
   Pyruvate + H+ + 2-Oxobutyrate => CO2 + 2-Aceto-2-hydroxybutanoate  (cytosol)
   Genes: MAGs_co_8030_fna2_22432_20774

16. pyruvate:pyruvate acetaldehydetransferase (decarboxylating), EC 2.2.1.6, 4.1.3.18
   2 Pyruvate + H+ => CO2 + (2S)-2-hydroxy-2-methyl-3-oxobutanoate  (cytosol)
   Genes: MAGs_co_8030_fna2_22432_20774

17. (S)-2-Acetolactate methylmutase, EC 1.1.1.86, 1.1.1.89
   (2S)-2-hydroxy-2-methyl-3-oxobutanoate <=> 2-Oxo-3-hydroxyisovalerate  (cytosol)
   Genes: MAGs_co_8030_fna2_19542_18556

18. (R)-2,3-Dihydroxy-3-methylbutanoate:NADP+ oxidoreductase (isomerizing), EC 1.1.1.86, 1.1.1.89
   NADP + 2,3-Dihydroxy-isovalerate <=> H+ + NADPH + 2-Oxo-3-hydroxyisovalerate  (cytosol)
   Genes: MAGs_co_8030_fna2_19542_18556

19. 2,3-Dihydroxy-3-methylbutanoate:NADP+ oxidoreductase (isomerizing), EC 1.1.1.86, 1.1.1.89
   ALCTT + H+ + NADPH => NADP + 2,3-Dihydroxy-isovalerate  (cytosol)
   Genes: MAGs_co_8030_fna2_19542_18556
   KEGG R03051; MetaNetX MNXR107913

20. 2,3-Dihydroxy-3-methylbutanoate hydro-lyase, EC 4.2.1.9
   2,3-Dihydroxy-isovalerate => H2O + 3-Methyl-2-oxobutanoate  (cytosol)
   Genes: MAGs_co_8030_fna2_42522_40873
   KEGG R01209; MetaNetX MNXR106867

21. (R)-2,3-Dihydroxy-3-methylbutanoate hydro-lyase, EC 4.2.1.9
   (2R)-2,3-dihydroxy-3-methylbutanoate => H2O + 3-Methyl-2-oxobutanoate  (cytosol)
   Genes: MAGs_co_8030_fna2_42522_40873

Genes: MAGs_co_8030_fna2_22432_20774, MAGs_co_8030_fna9_3341_4225, MAGs_co_8030_fna2_42522_40873, MAGs_co_8030_fna2_19542_18556

Subsystem: L-valine biosynthesis